# Biosynthesis of secondary metabolites - Sphingomonas glaciei (part 1 of 3)
KEGG pathway sglc01110
Organism: Sphingomonas glaciei (Prokaryotes > Bacteria > Alphaproteobacteria > Sphingomonas)
Genes are placed on KEGG's reference pathway by orthology. The organism may not use every step.
Class: Pathway map

[Tryptophan biosynthesis, chorismate => tryptophan (module M00023, complete in this genome)]
(1) Chorismate <=> Anthranilate. Chorismate + Ammonia <=> Anthranilate + Pyruvate + H2O (R00985, EC 4.1.3.27). Catalysed by anthranilate synthase component I: M1K48_13175; anthranilate synthase component II: M1K48_00995, M1K48_13170. Alternatively: Chorismate + L-Glutamine <=> Anthranilate + Pyruvate + L-Glutamate (R00986, EC 4.1.3.27). Catalysed by anthranilate synthase component I: M1K48_13175; anthranilate synthase component II: M1K48_00995, M1K48_13170.
(2) Anthranilate <=> N-(5-Phospho-D-ribosyl)anthranilate. N-(5-Phospho-D-ribosyl)anthranilate + Diphosphate <=> Anthranilate + 5-Phospho-alpha-D-ribose 1-diphosphate (R01073, EC 2.4.2.18). Catalysed by anthranilate phosphoribosyltransferase: trpD (M1K48_08910).
(3) N-(5-Phospho-D-ribosyl)anthranilate <=> 1-(2-Carboxyphenylamino)-1-deoxy-D-ribulose 5-phosphate (R03509, EC 5.3.1.24). Catalysed by indole-3-glycerol phosphate synthase / phosphoribosylanthranilate isomerase: trpCF (M1K48_08905).
(4) 1-(2-Carboxyphenylamino)-1-deoxy-D-ribulose 5-phosphate <=> Indoleglycerol phosphate. 1-(2-Carboxyphenylamino)-1-deoxy-D-ribulose 5-phosphate <=> Indoleglycerol phosphate + CO2 + H2O (R03508, EC 4.1.1.48). Catalysed by indole-3-glycerol phosphate synthase / phosphoribosylanthranilate isomerase: trpCF.
(5) Indoleglycerol phosphate <=> L-Tryptophan. L-Serine + Indoleglycerol phosphate <=> L-Tryptophan + D-Glyceraldehyde 3-phosphate + H2O (R02722, EC 4.2.1.20). Catalysed by tryptophan synthase alpha chain: trpA (M1K48_08895); tryptophan synthase beta chain: trpB (M1K48_08900).

[Glyoxylate cycle (module M00012, complete in this genome)]
(1) Acetyl-CoA + Oxaloacetate <=> Citrate. Citrate + CoA <=> Acetyl-CoA + H2O + Oxaloacetate (R00351, EC 2.3.3.1). Catalysed by citrate synthase: M1K48_05355.
(2) Citrate <=> cis-Aconitate. Citrate <=> cis-Aconitate + H2O (R01325, EC 4.2.1.3). Catalysed by aconitate hydratase: acnA (M1K48_08780).
(3) cis-Aconitate <=> Isocitrate. Isocitrate <=> cis-Aconitate + H2O (R01900, EC 4.2.1.3). Catalysed by aconitate hydratase: acnA.
(4) Isocitrate <=> Glyoxylate. Isocitrate <=> Succinate + Glyoxylate (R00479, EC 4.1.3.1). Catalysed by isocitrate/methylisocitrate lyase: M1K48_10335.
(5) Acetyl-CoA + Glyoxylate <=> (S)-Malate. (S)-Malate + CoA <=> Acetyl-CoA + H2O + Glyoxylate (R00472, EC 2.3.3.9). Catalysed by malate synthase: M1K48_10340.
(6) (S)-Malate <=> Oxaloacetate. (S)-Malate + NAD+ <=> Oxaloacetate + NADH + H+ (R00342, EC 1.1.1.37). Catalysed by malate dehydrogenase: mdh (M1K48_12885).

[Lycopene biosynthesis, geranylgeranyl-PP => lycopene (module M00097, complete in this genome)]
(1) Geranylgeranyl diphosphate <=> Prephytoene diphosphate. 2 Geranylgeranyl diphosphate <=> Diphosphate + Prephytoene diphosphate (R02065, EC 2.5.1.32). Catalysed by 15-cis-phytoene synthase: M1K48_00030.
(2) Prephytoene diphosphate <=> 15-cis-Phytoene. Prephytoene diphosphate <=> Diphosphate + 15-cis-Phytoene (R04218, EC 2.5.1.32). Catalysed by 15-cis-phytoene synthase: M1K48_00030.
(3) 15-cis-Phytoene <=> 15,9'-dicis-Phytofluene. Reaction R09653. No gene is listed for this step.
(4) 15,9'-dicis-Phytofluene <=> 9,15,9'-tricis-zeta-Carotene. Reaction R09654. No gene is listed for this step.
(5) 9,15,9'-tricis-zeta-Carotene <=> 9,9'-dicis-zeta-Carotene. Reaction R09655. No gene is listed for this step.
(6) 9,9'-dicis-zeta-Carotene <=> 7,9,9'-tricis-Neurosporene. Reaction R09656. No gene is listed for this step.
(7) 7,9,9'-tricis-Neurosporene <=> 7,9,7',9'-tetracis-Lycopene. Reaction R09658. No gene is listed for this step.
(8) 7,9,7',9'-tetracis-Lycopene <=> Lycopene. Reaction R07512. No gene is listed for this step.
(9) From the product of step 2: 15-cis-Phytoene <=> all-trans-Phytofluene. 15-cis-Phytoene + Acceptor <=> all-trans-Phytofluene + Reduced acceptor (R09692, EC 1.3.99.28, 1.3.99.29, 1.3.99.31). Catalysed by phytoene desaturase: M1K48_00035.
(10) all-trans-Phytofluene <=> all-trans-zeta-Carotene. all-trans-Phytofluene + Acceptor <=> all-trans-zeta-Carotene + Reduced acceptor (R04787, EC 1.3.99.28, 1.3.99.29, 1.3.99.31). Catalysed by phytoene desaturase: M1K48_00035.
(11) all-trans-zeta-Carotene <=> all-trans-Neurosporene. all-trans-zeta-Carotene + Reduced acceptor + Oxygen <=> all-trans-Neurosporene + 2 H2O + Acceptor (R04798, EC 1.3.99.26, 1.3.99.28, 1.3.99.31). Catalysed by phytoene desaturase: M1K48_00035.
(12) all-trans-Neurosporene <=> Lycopene. all-trans-Neurosporene + Reduced acceptor + Oxygen <=> Lycopene + Acceptor + 2 H2O (R04800, EC 1.3.99.26, 1.3.99.31). Catalysed by phytoene desaturase: M1K48_00035.

[Spirilloxanthin biosynthesis, bacteria, lycopene => spirilloxanthin (module M01039, complete in this genome)]
(1) Lycopene <=> 1-Hydroxy-1,2-dihydrolycopene. Lycopene + H2O <=> 1-Hydroxy-1,2-dihydrolycopene (R07519, EC 4.2.1.131). Catalysed by carotenoid 1,2-hydratase: M1K48_13825.
(2) 1-Hydroxy-1,2-dihydrolycopene <=> 3,4-Dehydrorhodopin. 1-Hydroxy-1,2-dihydrolycopene + Acceptor <=> 3,4-Dehydrorhodopin + Reduced acceptor (R07520, EC 1.3.99.27). Catalysed by 1-hydroxycarotenoid 3,4-desaturase: crtI (M1K48_13820).
(3) 3,4-Dehydrorhodopin <=> Anhydrorhodovibrin. 3,4-Dehydrorhodopin + S-Adenosyl-L-methionine <=> Anhydrorhodovibrin + S-Adenosyl-L-homocysteine (R07521, EC 2.1.1.210). Catalysed by demethylspheroidene O-methyltransferase: M1K48_13815.
(4) Anhydrorhodovibrin <=> Rhodovibrin. Anhydrorhodovibrin + H2O <=> Rhodovibrin (R07522, EC 4.2.1.131). Catalysed by carotenoid 1,2-hydratase: M1K48_13825.
(5) Rhodovibrin <=> Hydroxyspirilloxanthin (R07523, EC 1.3.99.27). Catalysed by 1-hydroxycarotenoid 3,4-desaturase: crtI.
(6) Hydroxyspirilloxanthin <=> Spirilloxanthin. Hydroxyspirilloxanthin + S-Adenosyl-L-methionine <=> Spirilloxanthin + S-Adenosyl-L-homocysteine (R07524, EC 2.1.1.210). Catalysed by demethylspheroidene O-methyltransferase: M1K48_13815.

[Leucine biosynthesis, 2-oxoisovalerate => 2-oxoisocaproate (module M00432, complete in this genome)]
(1) 3-Methyl-2-oxobutanoic acid + Acetyl-CoA <=> alpha-Isopropylmalate. alpha-Isopropylmalate + CoA <=> Acetyl-CoA + 3-Methyl-2-oxobutanoic acid + H2O (R01213, EC 2.3.3.13). Catalysed by 2-isopropylmalate synthase: M1K48_01500.
(2) alpha-Isopropylmalate <=> (2R,3S)-3-Isopropylmalate. alpha-Isopropylmalate <=> 2-Isopropylmaleate + H2O (R03968, EC 4.2.1.33). Catalysed by 3-isopropylmalate/(R)-2-methylmalate dehydratase large subunit: leuC (M1K48_01490); 3-isopropylmalate/(R)-2-methylmalate dehydratase small subunit: leuD (M1K48_01485). Then: (2R,3S)-3-Isopropylmalate <=> 2-Isopropylmaleate + H2O (R04001, EC 4.2.1.33). Catalysed by 3-isopropylmalate/(R)-2-methylmalate dehydratase large subunit: leuC; 3-isopropylmalate/(R)-2-methylmalate dehydratase small subunit: leuD.
(3) (2R,3S)-3-Isopropylmalate => 4-Methyl-2-oxopentanoate. (2R,3S)-3-Isopropylmalate + NAD+ <=> (2S)-2-Isopropyl-3-oxosuccinate + NADH + H+ (R04426, EC 1.1.1.85). Catalysed by 3-isopropylmalate dehydrogenase: leuB (M1K48_01495). Then: 4-Methyl-2-oxopentanoate + CO2 <=> (2S)-2-Isopropyl-3-oxosuccinate (R01652). Non-enzymatic.

[dTDP-L-Rha biosynthesis, Glc-1P => dTDP-L-Rha (module M00793, complete in this genome)]
(1) D-Glucose 1-phosphate <=> dTDP-glucose. dTTP + D-Glucose 1-phosphate <=> Diphosphate + dTDP-glucose (R02328, EC 2.7.7.24). Catalysed by glucose-1-phosphate thymidylyltransferase: rfbA (M1K48_00160).
(2) dTDP-glucose <=> dTDP-4-oxo-6-deoxy-D-glucose. dTDP-glucose <=> dTDP-4-oxo-6-deoxy-D-glucose + H2O (R06513, EC 4.2.1.46). Catalysed by dTDP-glucose 4,6-dehydratase: rfbB (M1K48_00150).
(3) dTDP-4-oxo-6-deoxy-D-glucose <=> dTDP-4-dehydro-beta-L-rhamnose (R06514, EC 5.1.3.13). Catalysed by dTDP-4-dehydrorhamnose 3,5-epimerase: rfbC (M1K48_00145).
(4) dTDP-4-dehydro-beta-L-rhamnose <=> dTDP-L-rhamnose. dTDP-L-rhamnose + NADP+ <=> dTDP-4-dehydro-beta-L-rhamnose + NADPH + H+ (R02777, EC 1.1.1.133). Catalysed by dTDP-4-dehydrorhamnose reductase: rfbD (M1K48_00155), M1K48_08470.

[Cysteine biosynthesis, serine => cysteine (module M00021, complete in this genome)]
(1) L-Serine <=> O-Acetyl-L-serine. L-Serine + Acetyl-CoA <=> O-Acetyl-L-serine + CoA (R00586, EC 2.3.1.30). Catalysed by serine O-acetyltransferase: M1K48_13930.
(2) O-Acetyl-L-serine + Hydrogen sulfide <=> L-Cysteine. O-Acetyl-L-serine + Hydrogen sulfide <=> L-Cysteine + Acetate (R00897, EC 2.5.1.47). Catalysed by cysteine synthase: cysK (M1K48_04765).

[Valine/isoleucine biosynthesis, pyruvate => valine / 2-oxobutanoate => isoleucine (module M00019, partly present)]
(1) Pyruvate <=> (S)-2-Acetolactate. (S)-2-Acetolactate + CO2 <=> 2 Pyruvate (R00226, EC 2.2.1.6). Catalysed by acetolactate synthase I/II/III large subunit: ilvG (M1K48_01510), M1K48_13365.
(2) (S)-2-Acetolactate <=> 3-Hydroxy-3-methyl-2-oxobutanoic acid (R05071, EC 1.1.1.86). Catalysed by ketol-acid reductoisomerase: ilvC (M1K48_01515), ilvC (M1K48_04310).
(3) 3-Hydroxy-3-methyl-2-oxobutanoic acid <=> (R)-2,3-Dihydroxy-3-methylbutanoate. (R)-2,3-Dihydroxy-3-methylbutanoate + NADP+ <=> 3-Hydroxy-3-methyl-2-oxobutanoic acid + NADPH + H+ (R04440, EC 1.1.1.86). Catalysed by ketol-acid reductoisomerase: ilvC.
Alternative to steps 2-3: (S)-2-Acetolactate => (R)-2,3-Dihydroxy-3-methylbutanoate. (R)-2,3-Dihydroxy-3-methylbutanoate + NADP+ <=> (S)-2-Acetolactate + NADPH + H+ (R04439, EC 1.1.1.86). Catalysed by ketol-acid reductoisomerase: ilvC.
(4) (R)-2,3-Dihydroxy-3-methylbutanoate <=> 3-Methyl-2-oxobutanoic acid. (R)-2,3-Dihydroxy-3-methylbutanoate <=> 3-Methyl-2-oxobutanoic acid + H2O (R04441, EC 4.2.1.9). Catalysed by dihydroxy-acid dehydratase: M1K48_01520.
(5) 3-Methyl-2-oxobutanoic acid <=> L-Valine. L-Valine + 2-Oxoglutarate <=> 3-Methyl-2-oxobutanoic acid + L-Glutamate (R01214, EC 2.6.1.42). Catalysed by branched-chain amino acid aminotransferase: M1K48_03490.
(6) New starting compound: 2-Oxobutanoate <=> (S)-2-Aceto-2-hydroxybutanoate. Pyruvate + 2-Oxobutanoate <=> (S)-2-Aceto-2-hydroxybutanoate + CO2 (R08648, EC 2.2.1.6). Catalysed by acetolactate synthase I/II/III large subunit: ilvG, M1K48_13365.
(7) (S)-2-Aceto-2-hydroxybutanoate <=> (R)-3-Hydroxy-3-methyl-2-oxopentanoate (R05069, EC 1.1.1.86). Catalysed by ketol-acid reductoisomerase: ilvC.
(8) (R)-3-Hydroxy-3-methyl-2-oxopentanoate <=> (R)-2,3-Dihydroxy-3-methylpentanoate. (R)-2,3-Dihydroxy-3-methylpentanoate + NADP+ <=> (R)-3-Hydroxy-3-methyl-2-oxopentanoate + NADPH + H+ (R05068, EC 1.1.1.86). Catalysed by ketol-acid reductoisomerase: ilvC.
(9) (R)-2,3-Dihydroxy-3-methylpentanoate <=> (S)-3-Methyl-2-oxopentanoic acid. (R)-2,3-Dihydroxy-3-methylpentanoate <=> (S)-3-Methyl-2-oxopentanoic acid + H2O (R05070, EC 4.2.1.9). Catalysed by dihydroxy-acid dehydratase: M1K48_01520.
(10) (S)-3-Methyl-2-oxopentanoic acid <=> L-Isoleucine. L-Isoleucine + 2-Oxoglutarate <=> (S)-3-Methyl-2-oxopentanoic acid + L-Glutamate (R02199, EC 2.6.1.42). Catalysed by branched-chain amino acid aminotransferase: M1K48_03490.

[Riboflavin biosynthesis, plants and bacteria, GTP => riboflavin/FMN/FAD (module M00125, partly present)]
(1) GTP <=> 2,5-Diamino-6-(5-phospho-D-ribosylamino)pyrimidin-4(3H)-one. GTP + 4 H2O <=> Formate + 2,5-Diamino-6-(5-phospho-D-ribosylamino)pyrimidin-4(3H)-one + 2 Orthophosphate (R00425, EC 3.5.4.25). Catalysed by GTP cyclohydrolase II: ribA (M1K48_10200); 3,4-dihydroxy 2-butanone 4-phosphate synthase / GTP cyclohydrolase II: ribB (M1K48_10220).
(2) 2,5-Diamino-6-(5-phospho-D-ribosylamino)pyrimidin-4(3H)-one <=> 5-Amino-6-(5'-phosphoribosylamino)uracil. 2,5-Diamino-6-(5-phospho-D-ribosylamino)pyrimidin-4(3H)-one + H2O <=> 5-Amino-6-(5'-phosphoribosylamino)uracil + Ammonia (R03459, EC 3.5.4.26). Catalysed by diaminohydroxyphosphoribosylaminopyrimidine deaminase / 5-amino-6-(5-phosphoribosylamino)uracil reductase: ribD (M1K48_10230).
(3) 5-Amino-6-(5'-phosphoribosylamino)uracil <=> 5-Amino-6-(5'-phospho-D-ribitylamino)uracil. 5-Amino-6-(5'-phospho-D-ribitylamino)uracil + NADP+ <=> 5-Amino-6-(5'-phosphoribosylamino)uracil + NADPH + H+ (R03458, EC 1.1.1.193). Catalysed by diaminohydroxyphosphoribosylaminopyrimidine deaminase / 5-amino-6-(5-phosphoribosylamino)uracil reductase: ribD.
(4) 5-Amino-6-(5'-phospho-D-ribitylamino)uracil <=> 5-Amino-6-(1-D-ribitylamino)uracil. Reaction R07280. No gene is listed for this step.
(5) New starting compound: D-Ribulose 5-phosphate <=> L-3,4-Dihydroxybutan-2-one 4-phosphate. D-Ribulose 5-phosphate <=> L-3,4-Dihydroxybutan-2-one 4-phosphate + Formate (R07281, EC 4.1.99.12). Catalysed by 3,4-dihydroxy 2-butanone 4-phosphate synthase / GTP cyclohydrolase II: ribB.
(6) 5-Amino-6-(1-D-ribitylamino)uracil + L-3,4-Dihydroxybutan-2-one 4-phosphate <=> 6,7-Dimethyl-8-(D-ribityl)lumazine. 5-Amino-6-(1-D-ribitylamino)uracil + L-3,4-Dihydroxybutan-2-one 4-phosphate <=> 6,7-Dimethyl-8-(D-ribityl)lumazine + 2 H2O + Orthophosphate (R04457, EC 2.5.1.78). Catalysed by 6,7-dimethyl-8-ribityllumazine synthase: ribH (M1K48_10215).
(7) 6,7-Dimethyl-8-(D-ribityl)lumazine <=> Riboflavin. 2 6,7-Dimethyl-8-(D-ribityl)lumazine <=> Riboflavin + 5-Amino-6-(1-D-ribitylamino)uracil (R00066, EC 2.5.1.9). Catalysed by riboflavin synthase: M1K48_10225.
(8) Riboflavin <=> FMN. ATP + Riboflavin <=> ADP + FMN (R00549, EC 2.7.1.26). Catalysed by riboflavin kinase / FMN adenylyltransferase: M1K48_07600.
(9) FMN <=> FAD. ATP + FMN <=> Diphosphate + FAD (R00161, EC 2.7.7.2). Catalysed by riboflavin kinase / FMN adenylyltransferase: M1K48_07600.

[C5 isoprenoid biosynthesis, non-mevalonate pathway (module M00096, partly present)]
(1) D-Glyceraldehyde 3-phosphate + Pyruvate <=> 1-Deoxy-D-xylulose 5-phosphate. Pyruvate + D-Glyceraldehyde 3-phosphate <=> 1-Deoxy-D-xylulose 5-phosphate + CO2 (R05636, EC 2.2.1.7). Catalysed by 1-deoxy-D-xylulose-5-phosphate synthase: dxs (M1K48_03525).
(2) 1-Deoxy-D-xylulose 5-phosphate <=> 2-C-Methyl-D-erythritol 4-phosphate. 2-C-Methyl-D-erythritol 4-phosphate + NADP+ <=> 1-Deoxy-D-xylulose 5-phosphate + NADPH + H+ (R05688, EC 1.1.1.267). Catalysed by 1-deoxy-D-xylulose-5-phosphate reductoisomerase: M1K48_02865.
(3) 2-C-Methyl-D-erythritol 4-phosphate <=> 4-(Cytidine 5'-diphospho)-2-C-methyl-D-erythritol. 2-C-Methyl-D-erythritol 4-phosphate + CTP <=> 4-(Cytidine 5'-diphospho)-2-C-methyl-D-erythritol + Diphosphate (R05633, EC 2.7.7.60). Catalysed by 2-C-methyl-D-erythritol 4-phosphate cytidylyltransferase / 2-C-methyl-D-erythritol 2,4-cyclodiphosphate synthase: M1K48_03310.
(4) 4-(Cytidine 5'-diphospho)-2-C-methyl-D-erythritol <=> 2-Phospho-4-(cytidine 5'-diphospho)-2-C-methyl-D-erythritol. 4-(Cytidine 5'-diphospho)-2-C-methyl-D-erythritol + ATP <=> 2-Phospho-4-(cytidine 5'-diphospho)-2-C-methyl-D-erythritol + ADP (R05634, EC 2.7.1.148). Catalysed by 4-diphosphocytidyl-2-C-methyl-D-erythritol kinase: M1K48_02545.
(5) 2-Phospho-4-(cytidine 5'-diphospho)-2-C-methyl-D-erythritol <=> 2-C-Methyl-D-erythritol 2,4-cyclodiphosphate. 2-Phospho-4-(cytidine 5'-diphospho)-2-C-methyl-D-erythritol <=> 2-C-Methyl-D-erythritol 2,4-cyclodiphosphate + CMP (R05637, EC 4.6.1.12). Catalysed by 2-C-methyl-D-erythritol 4-phosphate cytidylyltransferase / 2-C-methyl-D-erythritol 2,4-cyclodiphosphate synthase: M1K48_03310.
(6) 2-C-Methyl-D-erythritol 2,4-cyclodiphosphate <=> 1-Hydroxy-2-methyl-2-butenyl 4-diphosphate. 2-C-Methyl-D-erythritol 2,4-cyclodiphosphate + 2 Reduced ferredoxin <=> 1-Hydroxy-2-methyl-2-butenyl 4-diphosphate + H2O + 2 Oxidized ferredoxin (R08689, EC 1.17.7.1). Catalysed by (E)-4-hydroxy-3-methylbut-2-enyl-diphosphate synthase: ispG (M1K48_09570). Alternatively: 1-Hydroxy-2-methyl-2-butenyl 4-diphosphate + H2O + Oxidized flavodoxin <=> 2-C-Methyl-D-erythritol 2,4-cyclodiphosphate + Reduced flavodoxin (R10859, EC 1.17.7.3). Catalysed by (E)-4-hydroxy-3-methylbut-2-enyl-diphosphate synthase: ispG.
(7) 1-Hydroxy-2-methyl-2-butenyl 4-diphosphate <=> Isopentenyl diphosphate. 1-Hydroxy-2-methyl-2-butenyl 4-diphosphate + 2 Reduced ferredoxin + 2 H+ <=> Isopentenyl diphosphate + 2 Oxidized ferredoxin + H2O (R05884, EC 1.17.7.4). Catalysed by 4-hydroxy-3-methylbut-2-en-1-yl diphosphate reductase: ispH (M1K48_14050).
(8) Isopentenyl diphosphate <=> Dimethylallyl diphosphate. Reaction R01123. No gene is listed for this step.

[Lysine biosynthesis, DAP aminotransferase pathway, aspartate => lysine (module M00527, partly present)]
(1) L-Aspartate <=> 4-Phospho-L-aspartate. ATP + L-Aspartate <=> ADP + 4-Phospho-L-aspartate (R00480, EC 2.7.2.4). Catalysed by aspartate kinase: M1K48_11990.
(2) 4-Phospho-L-aspartate <=> L-Aspartate 4-semialdehyde. L-Aspartate 4-semialdehyde + Orthophosphate + NADP+ <=> 4-Phospho-L-aspartate + NADPH + H+ (R02291, EC 1.2.1.11). Catalysed by aspartate-semialdehyde dehydrogenase: M1K48_03585.
(3) L-Aspartate 4-semialdehyde <=> (2S,4S)-4-Hydroxy-2,3,4,5-tetrahydrodipicolinate. L-Aspartate 4-semialdehyde + Pyruvate <=> (2S,4S)-4-Hydroxy-2,3,4,5-tetrahydrodipicolinate + H2O (R10147, EC 4.3.3.7). Catalysed by 4-hydroxy-tetrahydrodipicolinate synthase: dapA (M1K48_04795).
(4) (2S,4S)-4-Hydroxy-2,3,4,5-tetrahydrodipicolinate <=> 2,3,4,5-Tetrahydrodipicolinate. 2,3,4,5-Tetrahydrodipicolinate + NAD+ + H2O <=> (2S,4S)-4-Hydroxy-2,3,4,5-tetrahydrodipicolinate + NADH + H+ (R04198, EC 1.17.1.8). Catalysed by 4-hydroxy-tetrahydrodipicolinate reductase: dapB (M1K48_06040). Alternatively: 2,3,4,5-Tetrahydrodipicolinate + NADP+ + H2O <=> (2S,4S)-4-Hydroxy-2,3,4,5-tetrahydrodipicolinate + NADPH + H+ (R04199, EC 1.17.1.8). Catalysed by 4-hydroxy-tetrahydrodipicolinate reductase: dapB.
(5) 2,3,4,5-Tetrahydrodipicolinate <=> LL-2,6-Diaminoheptanedioate. Reaction R07613. No gene is listed for this step.
(6) LL-2,6-Diaminoheptanedioate <=> meso-2,6-Diaminoheptanedioate (R02735, EC 5.1.1.7). Catalysed by diaminopimelate epimerase: dapF (M1K48_02710).
(7) meso-2,6-Diaminoheptanedioate <=> L-Lysine. meso-2,6-Diaminoheptanedioate <=> L-Lysine + CO2 (R00451, EC 4.1.1.20). Catalysed by diaminopimelate decarboxylase: M1K48_01060, lysA (M1K48_10735).

[Histidine biosynthesis, PRPP => histidine (module M00026, partly present)]
(1) 5-Phospho-alpha-D-ribose 1-diphosphate <=> 1-(5-Phospho-D-ribosyl)-ATP. 1-(5-Phospho-D-ribosyl)-ATP + Diphosphate <=> ATP + 5-Phospho-alpha-D-ribose 1-diphosphate (R01071, EC 2.4.2.17). Catalysed by ATP phosphoribosyltransferase: hisG (M1K48_03070).
(2) 1-(5-Phospho-D-ribosyl)-ATP <=> Phosphoribosyl-AMP. 1-(5-Phospho-D-ribosyl)-ATP + H2O <=> Phosphoribosyl-AMP + Diphosphate (R04035, EC 3.6.1.31). Catalysed by phosphoribosyl-AMP cyclohydrolase / phosphoribosyl-ATP pyrophosphohydrolase: hisIE (M1K48_03040).
(3) Phosphoribosyl-AMP <=> 5-(5-Phospho-D-ribosylaminoformimino)-1-(5-phosphoribosyl)-imidazole-4-carboxamide. Phosphoribosyl-AMP + H2O <=> 5-(5-Phospho-D-ribosylaminoformimino)-1-(5-phosphoribosyl)-imidazole-4-carboxamide (R04037, EC 3.5.4.19). Catalysed by phosphoribosyl-AMP cyclohydrolase / phosphoribosyl-ATP pyrophosphohydrolase: hisIE.
(4) 5-(5-Phospho-D-ribosylaminoformimino)-1-(5-phosphoribosyl)-imidazole-4-carboxamide <=> N-(5'-Phospho-D-1'-ribulosylformimino)-5-amino-1-(5''-phospho-D-ribosyl)-4-imidazolecarboxamide (R04640, EC 5.3.1.16). Catalysed by phosphoribosylformimino-5-aminoimidazole carboxamide ribotide isomerase: M1K48_03050.
(5) N-(5'-Phospho-D-1'-ribulosylformimino)-5-amino-1-(5''-phospho-D-ribosyl)-4-imidazolecarboxamide <=> D-erythro-1-(Imidazol-4-yl)glycerol 3-phosphate. N-(5'-Phospho-D-1'-ribulosylformimino)-5-amino-1-(5''-phospho-D-ribosyl)-4-imidazolecarboxamide + L-Glutamine <=> D-erythro-1-(Imidazol-4-yl)glycerol 3-phosphate + 1-(5'-Phosphoribosyl)-5-amino-4-imidazolecarboxamide + L-Glutamate (R04558, EC 4.3.2.10). Catalysed by imidazole glycerol-phosphate synthase subunit HisF: hisF (M1K48_03045); imidazole glycerol-phosphate synthase subunit HisH: hisH (M1K48_03055).
(6) D-erythro-1-(Imidazol-4-yl)glycerol 3-phosphate <=> 3-(Imidazol-4-yl)-2-oxopropyl phosphate. Reaction R03457. No gene is listed for this step.
(7) 3-(Imidazol-4-yl)-2-oxopropyl phosphate <=> L-Histidinol phosphate. Reaction R03243. No gene is listed for this step.
(8) L-Histidinol phosphate <=> L-Histidinol. Reaction R03013. No gene is listed for this step.
(9) L-Histidinol <=> L-Histidinal. L-Histidinol + NAD+ <=> L-Histidinal + NADH + H+ (R03012, EC 1.1.1.23). Catalysed by histidinol dehydrogenase: hisD (M1K48_03065).
(10) L-Histidinal <=> L-Histidine. L-Histidinal + H2O + NAD+ <=> L-Histidine + NADH + H+ (R01163, EC 1.1.1.23). Catalysed by histidinol dehydrogenase: hisD.

[Shikimate pathway, phosphoenolpyruvate + erythrose-4P => chorismate (module M00022, partly present)]
(1) Phosphoenolpyruvate + D-Erythrose 4-phosphate <=> 2-Dehydro-3-deoxy-D-arabino-heptonate 7-phosphate. Phosphoenolpyruvate + D-Erythrose 4-phosphate + H2O <=> 2-Dehydro-3-deoxy-D-arabino-heptonate 7-phosphate + Orthophosphate (R01826, EC 2.5.1.54). Catalysed by 3-deoxy-7-phosphoheptulonate synthase: aroF (M1K48_13180).
(2) 2-Dehydro-3-deoxy-D-arabino-heptonate 7-phosphate <=> 3-Dehydroquinate. 2-Dehydro-3-deoxy-D-arabino-heptonate 7-phosphate <=> 3-Dehydroquinate + Orthophosphate (R03083, EC 4.2.3.4). Catalysed by 3-dehydroquinate synthase: aroB (M1K48_01095).
(3) 3-Dehydroquinate <=> 3-Dehydroshikimate. 3-Dehydroquinate <=> 3-Dehydroshikimate + H2O (R03084, EC 4.2.1.10). Catalysed by 3-dehydroquinate dehydratase II: aroQ (M1K48_13340).
(4) 3-Dehydroshikimate <=> Shikimate. Reaction R02413. No gene is listed for this step.
(5) Shikimate <=> Shikimate 3-phosphate. ATP + Shikimate <=> ADP + Shikimate 3-phosphate (R02412, EC 2.7.1.71). Catalysed by shikimate kinase: M1K48_01100.
(6) Shikimate 3-phosphate <=> 5-O-(1-Carboxyvinyl)-3-phosphoshikimate. Phosphoenolpyruvate + Shikimate 3-phosphate <=> Orthophosphate + 5-O-(1-Carboxyvinyl)-3-phosphoshikimate (R03460, EC 2.5.1.19). Catalysed by 3-phosphoshikimate 1-carboxyvinyltransferase: aroA (M1K48_08885).
(7) 5-O-(1-Carboxyvinyl)-3-phosphoshikimate <=> Chorismate. 5-O-(1-Carboxyvinyl)-3-phosphoshikimate <=> Chorismate + Orthophosphate (R01714, EC 4.2.3.5). Catalysed by chorismate synthase: M1K48_08880.

[Ubiquinone biosynthesis, prokaryotes, chorismate (+ polyprenyl-PP) => ubiquinol (module M00117, partly present)]
(1) Chorismate <=> 4-Hydroxybenzoate. Reaction R01302. No gene is listed for this step.
(2) 4-Hydroxybenzoate + all-trans-Polyprenyl diphosphate <=> 4-Hydroxy-3-polyprenylbenzoate. all-trans-Polyprenyl diphosphate + 4-Hydroxybenzoate <=> 4-Hydroxy-3-polyprenylbenzoate + Diphosphate (R05000, EC 2.5.1.39). Catalysed by 4-hydroxybenzoate polyprenyltransferase: ubiA (M1K48_12455).
(3) 4-Hydroxy-3-polyprenylbenzoate <=> 2-Polyprenylphenol. Reaction R04985. No gene is listed for this step.
(4) 2-Polyprenylphenol <=> 2-Polyprenyl-6-hydroxyphenol. Reaction R08768. No gene is listed for this step.
(5) 2-Polyprenyl-6-hydroxyphenol <=> 2-Polyprenyl-6-methoxyphenol. 2-Polyprenyl-6-hydroxyphenol + S-Adenosyl-L-methionine <=> 2-Polyprenyl-6-methoxyphenol + S-Adenosyl-L-homocysteine (R08769, EC 2.1.1.222). Catalysed by 2-polyprenyl-6-hydroxyphenyl methylase / 3-demethylubiquinone-9 3-methyltransferase: ubiG (M1K48_11985).
(6) 2-Polyprenyl-6-methoxyphenol <=> 2-Methoxy-6-all-trans-polyprenyl-1,4-benzoquinol. 2-Polyprenyl-6-methoxyphenol + Oxygen <=> 2-Methoxy-6-all-trans-polyprenyl-1,4-benzoquinol + H2O (R12658, EC 1.14.13.-). Catalysed by 2-octaprenyl-6-methoxyphenol hydroxylase: M1K48_09860.
(7) 2-Methoxy-6-all-trans-polyprenyl-1,4-benzoquinol <=> 5-Methoxy-2-methyl-3-(all-trans-polyprenyl)benzene-1,4-diol. S-Adenosyl-L-methionine + 2-Methoxy-6-all-trans-polyprenyl-1,4-benzoquinol <=> S-Adenosyl-L-homocysteine + 5-Methoxy-2-methyl-3-(all-trans-polyprenyl)benzene-1,4-diol (R09737, EC 2.1.1.201). Catalysed by demethylmenaquinone methyltransferase / 2-methoxy-6-polyprenyl-1,4-benzoquinol methylase: M1K48_14290.
(8) 5-Methoxy-2-methyl-3-(all-trans-polyprenyl)benzene-1,4-diol <=> 3-Demethylubiquinol. 5-Methoxy-2-methyl-3-(all-trans-polyprenyl)benzene-1,4-diol + Reduced acceptor + Oxygen <=> 3-Demethylubiquinol + Acceptor + H2O (R12067, EC 1.14.99.60). Catalysed by 3-demethoxyubiquinol 3-hydroxylase: M1K48_12090.
(9) 3-Demethylubiquinol <=> Ubiquinol. S-Adenosyl-L-methionine + 3-Demethylubiquinol <=> S-Adenosyl-L-homocysteine + Ubiquinol (R12657, EC 2.1.1.64). Catalysed by 2-polyprenyl-6-hydroxyphenyl methylase / 3-demethylubiquinone-9 3-methyltransferase: ubiG.

[Heme biosynthesis, plants and bacteria, glutamate => heme (module M00121, partly present)]
(1) L-Glutamate <=> L-Glutamyl-tRNA(Glu). tRNA(Glu) + L-Glutamate + ATP <=> L-Glutamyl-tRNA(Glu) + Diphosphate + AMP (R05578, EC 6.1.1.17). Catalysed by glutamyl-tRNA synthetase: gltX (M1K48_05350), gltX (M1K48_10245).
(2) L-Glutamyl-tRNA(Glu) <=> (S)-4-Amino-5-oxopentanoate. Reaction R04109. No gene is listed for this step.
(3) (S)-4-Amino-5-oxopentanoate <=> 5-Aminolevulinate. Reaction R02272. No gene is listed for this step.
(4) 5-Aminolevulinate <=> Porphobilinogen. 2 5-Aminolevulinate <=> Porphobilinogen + 2 H2O (R00036, EC 4.2.1.24). Catalysed by porphobilinogen synthase: hemB (M1K48_00865).
